Gut microbiome atlas model msp_0282: Fatty acid biosynthesis
Organism: Ruminococcus sp. CAG:330 (metagenomic species pangenome msp_0282)
37 reactions.
The model file names no subsystems; reactions are grouped by the subsystem or pathway that their identifiers have in BiGG, VMH, KEGG or MetaCyc, so a group may be only a fragment of its pathway.

1. Acetyl-CoA:carbon-dioxide ligase (ADP-forming) (rxn00533), EC 6.4.1.2
   ATP + Acetyl-CoA + H2CO3 ⇌ ADP + Phosphate + H+ + Malonyl-CoA  (cytosol)

2. malonyl-ACP:[acyl-carrier-protein] transferase (rxn05465), EC 2.3.1.0, 2.3.1.39, 2.3.1.85, 2.3.1.86
   Malonyl-CoA + ACP ⇌ CoA + Malonyl-acyl-carrierprotein-  (cytosol)

3. Octanoyl-[acyl-carrier protein]:malonyl-[acyl-carrier-protein] (rxn05343), EC 2.3.1.41, 2.3.1.85, 2.3.1.86, 2.3.1.179, 2.3.1.180
   H+ + Octanoyl-ACP + Malonyl-acyl-carrierprotein- → CO2 + 3-oxodecanoyl-acp + ACP  (cytosol)

4. (3R)-3-Hydroxydecanoyl-[acyl-carrier-protein]:NADP+ oxidoreductase (rxn05338), EC 1.1.1.100, 2.3.1.85, 2.3.1.86
   NADPH + H+ + 3-oxodecanoyl-acp → NADP + (R)-3-Hydroxydecanoyl-[acyl-carrier protein]  (cytosol)

5. (3R)-3-Hydroxybutanoyl-[acyl-carrier-protein] hydro-lyase (rxn05333), EC 2.3.1.85, 2.3.1.86, 4.2.1.58, 4.2.1.60, 4.2.1.61
   (R)-3-Hydroxydecanoyl-[acyl-carrier protein] ⇌ H2O + (2E)-Decenoyl-[acp]  (cytosol)

6. Decanoyl-[acyl-carrier protein]:malonyl-CoA (rxn05327), EC 1.3.1.9, 2.3.1.86
   NADH + H+ + (2E)-Decenoyl-[acp] → NAD + Decanoyl-ACP  (cytosol)

7. Decanoyl-[acyl-carrier protein]:malonyl-[acyl-carrier-protein] (rxn05348), EC 2.3.1.41, 2.3.1.85, 2.3.1.86, 2.3.1.179, 2.3.1.180
   H+ + Decanoyl-ACP + Malonyl-acyl-carrierprotein- → CO2 + 3-oxododecanoyl-acp + ACP  (cytosol)

8. (3R)-3-Hydroxydodecanoyl-[acyl-carrier-protein]:NADP+ oxidoreductase (rxn05340), EC 1.1.1.100, 2.3.1.85, 2.3.1.86
   NADPH + H+ + 3-oxododecanoyl-acp → NADP + D-3-Hydroxydodecanoyl-[acp]  (cytosol)

9. (3R)-3-Hydroxybutanoyl-[acyl-carrier-protein] hydro-lyase (rxn05331), EC 2.3.1.85, 2.3.1.86, 4.2.1.58, 4.2.1.60, 4.2.1.61
   D-3-Hydroxydodecanoyl-[acp] ⇌ H2O + (2E)-Dodecenoyl-[acp]  (cytosol)

10. Dodecanoyl-[acyl-carrier protein]:malonyl-CoA (rxn05324), EC 1.3.1.9, 2.3.1.86
   NADH + H+ + (2E)-Dodecenoyl-[acp] → NAD + Dodecanoyl-ACP  (cytosol)

11. dodecanoyl-[acyl-carrier-protein]:malonyl-[acyl-carrier-protein] (rxn05345), EC 2.3.1.41, 2.3.1.85, 2.3.1.86, 2.3.1.179, 2.3.1.180
   H+ + Dodecanoyl-ACP + Malonyl-acyl-carrierprotein- → CO2 + 3-oxotetradecanoyl-acp + ACP  (cytosol)

12. (3R)-3-Hydroxytetradecanoyl-[acyl-carrier-protein]:NADP+ (rxn05342), EC 1.1.1.100, 2.3.1.85, 2.3.1.86
   NADPH + H+ + 3-oxotetradecanoyl-acp → NADP + HMA  (cytosol)

13. (3R)-3-Hydroxypalmitoyl-[acyl-carrier-protein] hydro-lyase (rxn05335), EC 2.3.1.85, 2.3.1.86, 4.2.1.61
   HMA ⇌ H2O + (2E)-Tetradecenoyl-[acp]  (cytosol)

14. Tetradecanoyl-[acyl-carrier protein]:malonyl-CoA (rxn05323), EC 1.3.1.9, 2.3.1.86
   NADH + H+ + (2E)-Tetradecenoyl-[acp] → NAD + Myristoyl-ACP  (cytosol)

15. Tetradecanoyl-[acyl-carrier protein]:malonyl-[acyl-carrier-protein] (rxn05344), EC 2.3.1.41, 2.3.1.85, 2.3.1.86, 2.3.1.179, 2.3.1.180
   H+ + Myristoyl-ACP + Malonyl-acyl-carrierprotein- → CO2 + 3-oxohexadecanoyl-acp + ACP  (cytosol)

16. (3R)-3-Hydroxypalmitoyl-[acyl-carrier-protein]:NADP+ oxidoreductase (rxn05336), EC 1.1.1.100, 2.3.1.85, 2.3.1.86
   NADPH + H+ + 3-oxohexadecanoyl-acp → NADP + R-3-hydroxypalmitoyl-acyl-carrierprotein-  (cytosol)

17. (3R)-3-Hydroxypalmitoyl-[acyl-carrier-protein] hydro-lyase (rxn05332), EC 2.3.1.85, 2.3.1.86, 4.2.1.61
   R-3-hydroxypalmitoyl-acyl-carrierprotein- ⇌ H2O + (2E)-Hexadecenoyl-[acp]  (cytosol)

18. Hexadecanoyl-[acyl-carrier protein]:malonyl-CoA (rxn05328), EC 1.3.1.9, 2.3.1.86
   NADH + H+ + (2E)-Hexadecenoyl-[acp] → NAD + hexadecanoyl-acp  (cytosol)

19. Dodecanoyl-[acyl-carrier-protein] hydrolase (rxn06556), EC 3.1.2.21, 3.1.2.14
   H2O + Dodecanoyl-ACP → H+ + ddca + ACP  (cytosol)

20. fatty-acyl-ACP hydrolase (rxn08433), EC 3.1.2.14, 3.1.2.-
   H2O + Decanoyl-ACP → H+ + Decanoate + ACP  (cytosol)

21. butyryl-[acyl-carrier protein]:malonyl-[acyl-carrier-protein] (rxn05346), EC 2.3.1.41, 2.3.1.85, 2.3.1.86, 2.3.1.179, 2.3.1.180
   H+ + Butyryl-ACP + Malonyl-acyl-carrierprotein- → CO2 + 3-Oxohexanoyl-[acp] + ACP  (cytosol)

22. (3R)-3-Hydroxyhexanoyl-[acyl-carrier-protein]:NADP+ oxidoreductase (rxn05337), EC 1.1.1.100, 2.3.1.85, 2.3.1.86
   NADPH + H+ + 3-Oxohexanoyl-[acp] → NADP + D-3-Hydroxyhexanoyl-[acp]  (cytosol)

23. (3R)-3-Hydroxybutanoyl-[acyl-carrier-protein] hydro-lyase (rxn05330), EC 2.3.1.85, 2.3.1.86, 4.2.1.58
   D-3-Hydroxyhexanoyl-[acp] ⇌ H2O + (2E)-Hexenoyl-[acp]  (cytosol)

24. Hexanoyl-[acyl-carrier protein]:malonyl-CoA (rxn05326), EC 1.3.1.9, 2.3.1.86
   NADH + H+ + (2E)-Hexenoyl-[acp] → NAD + Hexanoyl-ACP  (cytosol)

25. hexanoyl-[acyl-carrier protein]:malonyl-[acyl-carrier-protein] (rxn05350), EC 2.3.1.41, 2.3.1.85, 2.3.1.86, 2.3.1.179, 2.3.1.180
   H+ + Hexanoyl-ACP + Malonyl-acyl-carrierprotein- → CO2 + 3-oxooctanoyl-acp + ACP  (cytosol)

26. (3R)-3-Hydroxyoctanoyl-[acyl-carrier-protein]:NADP+ oxidoreductase (rxn05341), EC 1.1.1.100, 2.3.1.85, 2.3.1.86
   NADPH + H+ + 3-oxooctanoyl-acp → NADP + (R)-3-Hydroxyoctanoyl-[acyl-carrier protein]  (cytosol)

27. (3R)-3-Hydroxybutanoyl-[acyl-carrier-protein] hydro-lyase (rxn05334), EC 2.3.1.85, 2.3.1.86, 4.2.1.58, 4.2.1.59, 4.2.1.61
   (R)-3-Hydroxyoctanoyl-[acyl-carrier protein] ⇌ H2O + (2E)-Octenoyl-[acp]  (cytosol)

28. Octanoyl-[acyl-carrier protein]:malonyl-CoA (rxn05325), EC 1.3.1.9, 2.3.1.86
   NADH + H+ + (2E)-Octenoyl-[acp] → NAD + Octanoyl-ACP  (cytosol)

29. fatty-acyl-ACP hydrolase (rxn08438), EC 3.1.2.14, 3.1.2.-
   H2O + Octanoyl-ACP → H+ + octanoate + ACP  (cytosol)

30. Acyl-[acyl-carrier-protein]:malonyl-[acyl-carrier-protein] (rxn05347), EC 2.3.1.41, 2.3.1.85, 2.3.1.86, 2.3.1.179, 2.3.1.180
   H+ + Malonyl-acyl-carrierprotein- + Acetyl-ACP → CO2 + Acetoacetyl-ACP + ACP  (cytosol)

31. (3R)-3-Hydroxybutanoyl-[acyl-carrier protein]:NADP+ oxidoreductase (rxn05339), EC 1.1.1.100, 2.3.1.85, 2.3.1.86
   NADP + (R)-3-Hydroxybutanoyl-[acyl-carrier protein] ⇌ NADPH + H+ + Acetoacetyl-ACP  (cytosol)

32. Palmitate:CoA ligase (AMP-forming) (rxn00947), EC 6.2.1.3
   ATP + CoA + H+ + Palmitate → PPi + AMP + Palmitoyl-CoA  (cytosol)

33. (3R)-3-Hydroxybutanoyl-[acyl-carrier-protein] hydro-lyase (rxn05329), EC 4.2.1.58
   (R)-3-Hydroxybutanoyl-[acyl-carrier protein] ⇌ H2O + But-2-enoyl-[acyl-carrier protein]  (cytosol)

34. Butyryl-[acyl-carrier protein]:malonyl-CoA (rxn05322), EC 1.3.1.9, 2.3.1.86
   NADH + H+ + But-2-enoyl-[acyl-carrier protein] → NAD + Butyryl-ACP  (cytosol)

35. 3oxoacyl-acp reductase (c18:0) (rxn07577), EC 1.1.1.100
   NADPH + H+ + 3-Oxostearoyl-[acp] → NADP + 3-Hydroxystearoyl-[acp]  (cytosol)

36. 3hydroxyacyl-acp dehydratase (c18:0) (rxn07578), EC 4.2.1.-
   H2O + (2E)-Octadecenoyl-[acp] → 3-Hydroxystearoyl-[acp]  (cytosol)

37. rxn07579, EC 1.3.1.-
   NADH + H+ + (2E)-Octadecenoyl-[acp] → NAD + Stearoyl-[acyl-carrier protein]  (cytosol)